One subsystem of EMBL GEMs Streptomyces tsukubensis NRRL18488, a genome-scale metabolic model of Streptomyces tsukubensis NRRL18488: 83 reactions and 65 genes.
The model file names no subsystems; reactions are grouped by the subsystem or pathway that their identifiers have in BiGG, VMH, KEGG or MetaCyc, so a group may be only a fragment of its pathway.

- Adenosine + H+ + H2O => Inosine + Ammonium in the cytosol. Adenosine deaminase (EC 3.5.4.4), encoded by B7R87_RS24965 [WP_006346269_1] or B7R87_RS19885 [WP_006347269_1] or B7R87_RS08900 [WP_006349384_1] or B7R87_RS20995 [WP_040914684_1].
- ATP + Inosine => ADP + H+ + IMP in the cytosol. Insosine kinase (EC 2.7.1.73), no gene assigned.
- AMP + ATP <=> 2 ADP in the cytosol. Adenylate kinase (EC 2.7.4.3), encoded by B7R87_RS20195 [WP_006347216_1].
- AMP + GTP <=> ADP + GDP in the cytosol. Adentylate kinase (GTP) (EC 2.7.4.4), encoded by B7R87_RS20195 [WP_006347216_1].
- ATP => CAMP + Diphosphate in the cytosol. Adenylate cyclase (EC 4.6.1.1), encoded by B7R87_RS27320 [WP_006345797_1] or WP_006347032.1 or cyaB [WP_040915380_1].
- CAMP + H2O => AMP + H+ in the cytosol. 3',5'-cyclic-nucleotide phosphodiesterase (EC 3.1.4.53), encoded by WP_006344818.1.
- Adenosine + ATP => ADP + AMP + H+ in the cytosol. Adenosine kinase (EC 2.7.1.74), encoded by B7R87_RS20195 [WP_006347216_1] or B7R87_RS07260 [WP_006349718_1].
- ADPribose + H2O => AMP + 2 H+ + Alpha-D-Ribose 5-phosphate in the cytosol. ADPribose diphosphatase (EC 3.6.1.13), encoded by B7R87_RS23835 [WP_006346486_1] or B7R87_RS14830 [WP_006348263_1] or B7R87_RS14420 [WP_006348342_1] or B7R87_RS13885 [WP_006348450_1] or B7R87_RS05450 [WP_006350083_1] or B7R87_RS03640 [WP_006350434_1] or B7R87_RS22115 [WP_040914460_1] or WP_040916797.1.
- Adenine + 5-Phospho-alpha-D-ribose 1-diphosphate => AMP + Diphosphate in the cytosol. Adenine phosphoribosyltransferase (EC 2.4.2.8), encoded by B7R87_RS04190 [WP_006350324_1].
- ATP + H+ + H2O => ITP + Ammonium in the cytosol. ATP amine hydrolysis (spontaneous) (EC 3.5.4.18), spontaneous (no gene).
- AMP + ITP <=> ADP + IDP in the cytosol. Adentylate kinase (ITP), encoded by B7R87_RS20195 [WP_006347216_1].
- H2O + ITP => H+ + IDP + Phosphate in the cytosol. Nucleoside-triphosphatase (ITP) (EC 3.6.1.5), encoded by rsgA [WP_006345746_1] or rsgA [WP_006346729_1].
- H2O + ITP => H+ + IMP + Diphosphate in the cytosol. Nucleoside triphosphate pyrophosphorylase (itp) (EC 3.6.1.8), encoded by rdgB [WP_006349118_1].
- CMP + H2O => Cytosine + Alpha-D-Ribose 5-phosphate in the cytosol. CMP nucleosidase (EC 3.2.2.10), no gene assigned.
- Cytosine + H+ + H2O => Ammonium + Uracil in the cytosol. Cytosine deaminase (EC 3.5.4.1), encoded by B7R87_RS31905 [WP_006344842_1] or tadA [WP_006348178_1].
- 5-Phospho-alpha-D-ribose 1-diphosphate + Uracil => Diphosphate + UMP in the cytosol. Uracil phosphoribosyltransferase (EC 2.4.2.9), encoded by upp [WP_006348181_1] or WP_040916845.1.
- H2O + UMP => Phosphate + Uridine in the cytosol. 5'-nucleotidase (UMP) (EC 3.1.3.5), encoded by B7R87_RS24545 [WP_006346346_1].
- GTP + Uridine => GDP + H+ + UMP in the cytosol. Uridine kinase (GTP:Uridine) (EC 2.7.1.48), no gene assigned.
- ATP + UMP <=> ADP + UDP in the cytosol. UMP kinase (EC 2.7.4.4), encoded by cmk [WP_006350099_1] or pyrH [WP_040913936_1].
- Cytidine + H+ + H2O => Ammonium + Uridine in the cytosol. Cytidine deaminase (EC 3.5.4.5), encoded by B7R87_RS20955 [WP_006347067_1].
- ATP + CMP <=> ADP + CDP in the cytosol. Cytidylate kinase (CMP) (EC 2.7.4.25), encoded by cmk [WP_006350099_1].
- ATP + CDP <=> ADP + CTP in the cytosol. Nucleoside-diphosphate kinase (ATP:CDP) (EC 2.7.4.6), encoded by B7R87_RS17535 [WP_006347741_1] or ndk [WP_006349315_1].
- CTP + H2O => CDP + H+ + Phosphate in the cytosol. Nucleoside-triphosphatase (CTP) (EC 3.6.1.5), encoded by rsgA [WP_006345746_1] or rsgA [WP_006346729_1].
- CDP + Reduced thioredoxin => DCDP + H2O + Oxidized thioredoxin in the cytosol. Ribonucleoside-diphosphate reductase (CDP) (EC 1.17.4.1), encoded by trxA [WP_006345043_1] or trxA [WP_006346538_1] or B7R87_RS25550 [WP_040913904_1] or (B7R87_RS22715 [WP_006346717_1] and B7R87_RS22710 [WP_006346718_1]).
- ATP + DCMP <=> ADP + DCDP in the cytosol. Cytidylate kinase (dCMP) (EC 2.7.4.25), encoded by cmk [WP_006350099_1].
- ATP + DCDP <=> ADP + DCTP in the cytosol. Nucleoside-diphosphate kinase (ATP:dCDP) (EC 2.7.4.6), encoded by B7R87_RS17535 [WP_006347741_1] or ndk [WP_006349315_1].
- DCTP + H+ + H2O => DUTP + Ammonium in the cytosol. DCTP deaminase (EC 3.5.4.13), encoded by dcd [WP_006347809_1].
- DUTP + H2O => DUMP + H+ + Diphosphate in the cytosol. DUTP diphosphatase (EC 3.6.1.23), encoded by B7R87_RS29580 [WP_006345342_1] or dut [WP_006345902_1].
- DUMP + H2O => Deoxyuridine + Phosphate in the cytosol. 5'-nucleotidase (dUMP) (EC 3.1.3.89), encoded by B7R87_RS24545 [WP_006346346_1].
- ATP + Deoxyuridine => ADP + DUMP + H+ in the cytosol. Deoxyuridine kinase (ATP:Deoxyuridine) (EC 2.7.1.21), encoded by B7R87_RS25715 [WP_006346124_1].
- DUMP + 5,10-Methylenetetrahydrofolate => 7,8-Dihydrofolate + DTMP in the cytosol. Thymidylate synthase (EC 2.1.1.45), encoded by WP_078902074.1.
- ATP + DTMP <=> ADP + DTDP in the cytosol. DTMP kinase (EC 2.7.4.9), encoded by tmk [WP_006347633_1].
- ATP + DTDP <=> ADP + DTTP in the cytosol. Nucleoside-diphosphate kinase (ATP:dTDP) (EC 2.7.4.6), encoded by B7R87_RS17535 [WP_006347741_1] or ndk [WP_006349315_1].
- DTTP + H2O => DTMP + H+ + Diphosphate in the cytosol. Nucleoside triphosphate pyrophosphorylase (dttp) (EC 3.6.1.19), encoded by B7R87_RS29580 [WP_006345342_1] or B7R87_RS11620 [WP_006348837_1].
- DTMP + H2O => Phosphate + Thymidine in the cytosol. 5'-nucleotidase (dTMP) (EC 3.1.3.89), encoded by B7R87_RS24545 [WP_006346346_1].
- ATP + Thymidine => ADP + DTMP + H+ in the cytosol. Thymidine kinase (ATP:thymidine) (EC 2.7.1.21), encoded by B7R87_RS25715 [WP_006346124_1].
- Phosphate + Thymidine <=> 2-Deoxy-D-ribose 1-phosphate + Thymine in the cytosol. Thymidine phosphorylase (EC 2.4.2.4), encoded by B7R87_RS20960 [WP_006347066_1].
- Deoxyinosine + Phosphate <=> 2-Deoxy-D-ribose 1-phosphate + Hypoxanthine in the cytosol. Purine-nucleoside phosphorylase (Deoxyinosine) (EC 2.4.2.4), no gene assigned.
- H2O + Hypoxanthine + NAD+ => H+ + NADH + Xanthine in the cytosol. Hypoxanthine dehydrogenase (EC 1.17.1.4), encoded by B7R87_RS27655 [WP_006345726_1] or B7R87_RS27650 [WP_006345727_1].
- H2O + NAD+ + Xanthine => H+ + NADH + Urate in the cytosol. Xanthine dehydrogenase (EC 1.17.1.4), encoded by B7R87_RS27655 [WP_006345726_1] or B7R87_RS27650 [WP_006345727_1].
- 5-Phospho-alpha-D-ribose 1-diphosphate + Xanthine => Diphosphate + Xanthosine 5'-phosphate in the cytosol. Xanthine phosphoribosyltransferase (EC 2.4.2.8), encoded by B7R87_RS17205 [WP_040915360_1].
- Hypoxanthine + 5-Phospho-alpha-D-ribose 1-diphosphate => IMP + Diphosphate in the cytosol. Hypoxanthine phosphoribosyltransferase (Hypoxanthine) (EC 2.4.2.8), encoded by hpt [WP_006347516_1] or B7R87_RS17205 [WP_040915360_1].
- ATP + DUDP <=> ADP + DUTP in the cytosol. Nucleoside-diphosphate kinase (ATP:dUDP) (EC 2.7.4.6), encoded by B7R87_RS17535 [WP_006347741_1] or ndk [WP_006349315_1].
- DCTP + H2O => DCMP + H+ + Diphosphate in the cytosol. Nucleoside triphosphate pyrophosphorylase (dctp) (EC 3.6.1.65), encoded by B7R87_RS32055 [WP_006344811_1] or B7R87_RS29580 [WP_006345342_1] or B7R87_RS26690 [WP_006345930_1] or B7R87_RS11620 [WP_006348837_1] or B7R87_RS22115 [WP_040914460_1].
- CTP + H2O => CMP + H+ + Diphosphate in the cytosol. Nucleoside triphosphate pyrophosphorylase (ctp) (EC 3.6.1.8), encoded by B7R87_RS32055 [WP_006344811_1] or B7R87_RS26690 [WP_006345930_1] or B7R87_RS11620 [WP_006348837_1] or B7R87_RS22115 [WP_040914460_1].
- Deoxyadenosine + H+ + H2O => Deoxyinosine + Ammonium in the cytosol. Deoxyadenosine deaminase (EC 3.5.4.4), encoded by B7R87_RS24965 [WP_006346269_1] or B7R87_RS19885 [WP_006347269_1] or B7R87_RS08900 [WP_006349384_1].
- 2 GTP => 2 Diphosphate + Cyclic diguanosine monophosphate in the cytosol. Diguanylate cyclase, encoded by B7R87_RS30945 [WP_006345058_1] or B7R87_RS14480 [WP_006348331_1] or B7R87_RS14085 [WP_006348411_1] or cdgB [WP_006348489_1] or B7R87_RS01820 [WP_006350810_1] or B7R87_RS00910 [WP_006351019_1] or B7R87_RS10045 [WP_078902351_1].
- GTP + 2 H2O => GMP + 2 H+ + 2 Phosphate in the cytosol. GTP diphosphohydrolase (EC 3.6.1.5), encoded by B7R87_RS25510 [WP_006346163_1].
- ATP + GMP <=> ADP + GDP in the cytosol. Guanylate kinase (GMP:ATP) (EC 2.7.4.8), encoded by gmk [WP_040916848_1].
- GTP + H+ + H2O => Ammonium + XTP in the cytosol. GTP amine hydrolysis (spontaneous), spontaneous (no gene).
- H2O + XTP => H+ + Diphosphate + Xanthosine 5'-phosphate in the cytosol. Nucleoside triphosphate pyrophosphorylase (xtp) (EC 3.6.1.66), encoded by rdgB [WP_006349118_1].
- GTP => 3',5'-Cyclic GMP + Diphosphate in the cytosol. Guanylate cyclase (EC 4.6.1.2), encoded by B7R87_RS27320 [WP_006345797_1].
- 3',5'-Cyclic GMP + H2O => GMP + H+ in the cytosol. 3',5'-cyclic-nucleotide phosphodiesterase (EC 3.1.4.35), encoded by WP_006344818.1.
- Guanine + 5-Phospho-alpha-D-ribose 1-diphosphate => GMP + Diphosphate in the cytosol. Guanine phosphoribosyltransferase (EC 2.4.2.8), encoded by hpt [WP_006347516_1] or B7R87_RS17205 [WP_040915360_1].
- H2O + 5-Phosphoguanylyl(3->5)guanosine => 2 GMP + H+ in the cytosol. Linear diguanylate phosphodiesterase, no gene assigned.
- ATP + GDP <=> ADP + GTP in the cytosol. Nucleoside-diphosphate kinase (ATP:GDP) (EC 2.7.4.6), encoded by B7R87_RS17535 [WP_006347741_1] or ndk [WP_006349315_1].
- ATP + UDP <=> ADP + UTP in the cytosol. Nucleoside-diphosphate kinase (ATP:UDP) (EC 2.7.4.6), encoded by B7R87_RS17535 [WP_006347741_1] or ndk [WP_006349315_1].
- H2O + UTP => H+ + Diphosphate + UMP in the cytosol. Nucleoside triphosphate pyrophosphorylase (utp) (EC 3.6.1.8), encoded by B7R87_RS11620 [WP_006348837_1].
- ATP + H+ + Nicotinate D-ribonucleotide <=> Deamino-NAD+ + Diphosphate in the cytosol. Nicotinate-nucleotide adenylyltransferase (EC 2.7.7.18), encoded by nadD [WP_006349351_1] or B7R87_RS25610 [WP_040913896_1].
- H2O + Xanthosine 5'-phosphate => Phosphate + Xanthosine in the periplasm. 5'-nucleotidase (XMP) (EC 3.1.3.5), encoded by B7R87_RS14495 [WP_006348328_1].
- H2O + IMP => Inosine + Phosphate in the periplasm. 5'-nucleotidase (IMP) (EC 3.1.3.5), encoded by B7R87_RS14495 [WP_006348328_1].
- H2O + UMP => Phosphate + Uridine in the periplasm. 5'-nucleotidase (UMP) (EC 3.1.3.5), encoded by B7R87_RS14495 [WP_006348328_1].
- DCMP + H2O => Deoxycytidine + Phosphate in the periplasm. 5'-nucleotidase (dCMP) (EC 3.1.3.89), encoded by B7R87_RS14495 [WP_006348328_1].
- CMP + H2O => Cytidine + Phosphate in the periplasm. 5'-nucleotidase (CMP) (EC 3.1.3.91), encoded by B7R87_RS14495 [WP_006348328_1].
- DAMP + H2O => Deoxyadenosine + Phosphate in the periplasm. 5'-nucleotidase (dAMP) (EC 3.1.3.89), encoded by B7R87_RS14495 [WP_006348328_1].
- AMP + H2O => Adenosine + Phosphate in the periplasm. 5'-nucleotidase (AMP) (EC 3.1.3.5), encoded by B7R87_RS14495 [WP_006348328_1].
- DGMP + H2O => Deoxyguanosine + Phosphate in the periplasm. 5'-nucleotidase (dGMP) (EC 3.1.3.89), encoded by B7R87_RS14495 [WP_006348328_1].
- GMP + H2O => Guanosine + Phosphate in the periplasm. 5'-nucleotidase (GMP) (EC 3.1.3.5), encoded by B7R87_RS14495 [WP_006348328_1].
- GTP + H2O => GDP + H+ + Phosphate in the cytosol. Nucleoside-triphosphatase (GTP) (EC 3.6.5.6), encoded by rsgA [WP_006345746_1] or rsgA [WP_006346729_1].
- GTP + H2O => GMP + H+ + Diphosphate in the cytosol. Nucleoside triphosphate pyrophosphorylase (gtp) (EC 3.6.1.8), encoded by B7R87_RS11620 [WP_006348837_1] or B7R87_RS15520 [WP_040915612_1].
- ATP + H2O => AMP + H+ + Diphosphate in the cytosol. Nucleoside triphosphate pyrophosphorylase (atp) (EC 3.6.1.8), encoded by B7R87_RS11620 [WP_006348837_1].
- GTP + H2O => Guanosine + Inorganic triphosphate in the cytosol. Nucleoside triphosphate tripolyhydrolase, encoded by B7R87_RS08715 [WP_006349417_1].
- ATP + Guanosine => ADP + GMP + H+ in the cytosol. Guanosine kinase (EC 2.7.1.73), no gene assigned.
- ADP + Reduced thioredoxin => DADP + H2O + Oxidized thioredoxin in the cytosol. Ribonucleoside-diphosphate reductase (ADP) (EC 1.17.4.1), encoded by trxA [WP_006345043_1] or trxA [WP_006346538_1] or B7R87_RS25550 [WP_040913904_1] or (B7R87_RS22715 [WP_006346717_1] and B7R87_RS22710 [WP_006346718_1]).
- ATP + DAMP <=> ADP + DADP in the cytosol. Deoxyadenylate kinase (EC 2.7.4.3), encoded by B7R87_RS20195 [WP_006347216_1] or B7R87_RS15870 [WP_006348066_1].
- ATP + DADP <=> ADP + DATP in the cytosol. Nucleoside-diphosphate kinase (ATP:dADP) (EC 2.7.4.6), encoded by B7R87_RS17535 [WP_006347741_1] or ndk [WP_006349315_1].
- DATP + H2O => DAMP + H+ + Diphosphate in the cytosol. Nucleoside triphosphate pyrophosphorylase (datp) (EC 3.6.1.19), encoded by B7R87_RS17010 [WP_006347848_1] or B7R87_RS11620 [WP_006348837_1].
- GDP + Reduced thioredoxin => DGDP + H2O + Oxidized thioredoxin in the cytosol. Ribonucleoside-diphosphate reductase (GDP) (EC 1.17.4.1), encoded by trxA [WP_006345043_1] or trxA [WP_006346538_1] or B7R87_RS25550 [WP_040913904_1] or (B7R87_RS22715 [WP_006346717_1] and B7R87_RS22710 [WP_006346718_1]).
- ATP + DGMP <=> ADP + DGDP in the cytosol. Deoxyguanylate kinase (dGMP:ATP) (EC 2.7.4.8), encoded by gmk [WP_040916848_1].
- ATP + DGDP <=> ADP + DGTP in the cytosol. Nucleoside-diphosphate kinase (ATP:dGDP) (EC 2.7.4.6), encoded by B7R87_RS17535 [WP_006347741_1] or ndk [WP_006349315_1].
- DGTP + H2O => DGMP + H+ + Diphosphate in the cytosol. Nucleoside triphosphate pyrophosphorylase (dgtp) (EC 3.6.1.19), encoded by B7R87_RS11620 [WP_006348837_1] or B7R87_RS15520 [WP_040915612_1].
- DGTP + H2O => Deoxyguanosine + Inorganic triphosphate in the cytosol. Nucleoside triphosphate tripolyhydrolase (EC 3.1.5.1), encoded by B7R87_RS08715 [WP_006349417_1].
- Reduced thioredoxin + UDP => DUDP + H2O + Oxidized thioredoxin in the cytosol. Ribonucleoside-diphosphate reductase (UDP) (EC 1.17.4.1), encoded by trxA [WP_006345043_1] or trxA [WP_006346538_1] or B7R87_RS25550 [WP_040913904_1] or (B7R87_RS22715 [WP_006346717_1] and B7R87_RS22710 [WP_006346718_1]).

Subsystem: Nucleotide Salvage Pathway